One subsystem of E. coli iJR904 (bioasp/meneco-pp), a genome-scale metabolic model of an organism or community that the file does not name: 4 reactions.
The model file names no subsystems; reactions are grouped by the subsystem or pathway that their identifiers have in BiGG, VMH, KEGG or MetaCyc, so a group may be only a fragment of its pathway.

1. Glycerophosphodiester phosphodiesterase (Glycerophosphoethanolamine), EC 3.1.4.2, 3.1.4.46
   Sn-Glycero-3-phosphoethanolamine + H2O -> H+ + Glycerol 3-phosphate + Ethanolamine  (cytosol)

2. Glycerophosphodiester phosphodiesterase (Glycerophosphoserine), EC 3.1.4.46
   Glycerophosphoserine + H2O -> H+ + ser-L + Glycerol 3-phosphate  (cytosol)

3. Glycerophosphodiester phosphodiesterase (Glycerophosphoglycerol), EC 3.1.4.46
   Glycerophosphoglycerol + H2O -> H+ + Glycerol 3-phosphate + Glycerol  (cytosol)

4. Glycerophosphodiester phosphodiesterase (Glycerophosphoinositol), EC 3.1.4.44
   Sn-Glycero-3-phospho-1-inositol + H2O -> H+ + Myo-Inositol + Glycerol 3-phosphate  (cytosol)

Subsystem: Glycerophospholipid metabolism